# Cardiolipin Biosynthesis CL(13:0/13:0/i-16:0/i-16:0) (SMP0665912)

Organism: Rattus norvegicus
Category: Metabolite Pathway / Metabolic
Propagated by homology from SMP0225411

## Description
Cardiolipin (CL) is an important component of the inner mitochondrial membrane where it constitutes about 20% of the total lipid composition. It is essential for the optimal function of numerous enzymes that are involved in mitochondrial energy metabolism (Wikipedia). Cardiolipin biosynthesis occurs mainly in the mitochondria, but there also exists an alternative synthesis route for CDP-diacylglycerol that takes place in the endoplasmic reticulum. This second route may supplement this pathway. All membrane-localized enzymes are coloured dark green in the image. First, dihydroxyacetone phosphate (or glycerone phosphate) from glycolysis is used by the cytosolic enzyme glycerol-3-phosphate dehydrogenase [NAD(+)] to synthesize sn-glycerol 3-phosphate. Second, the mitochondrial outer membrane enzyme glycerol-3-phosphate acyltransferase esterifies an acyl-group to the sn-1 position of sn-glycerol 3-phosphate to form 1-acyl-sn-glycerol 3-phosphate (lysophosphatidic acid or LPA). Third, the enzyme 1-acyl-sn-glycerol-3-phosphate acyltransferase converts LPA into phosphatidic acid (PA or 1,2-diacyl-sn-glycerol 3-phosphate) by esterifying an acyl-group to the sn-2 position of the glycerol backbone. PA is then transferred to the inner mitochondrial membrane to continue cardiolipin synthesis. Fourth, magnesium-dependent phosphatidate cytidylyltransferase catalyzes the conversion of PA into CDP-diacylglycerol. Fifth, CDP-diacylglycerol--glycerol-3-phosphate 3-phosphatidyltransferase synthesizes phosphatidylglycerophosphate (PGP). Sixth, phosphatidylglycerophosphatase and protein-tyrosine phosphatase dephosphorylates PGP to form phosphatidylglycerol (PG). Last, cardiolipin synthase catalyzes the synthesis of cardiolipin by transferring a phosphatidyl group from a second CDP-diacylglycerol to PG. It requires a divalent metal cation cofactor.

## References
PMID 15057822, PMID 22673903, PMID 15489334, PMID 15632090